Sulfur cycle - Acetobacter pasteurianus IFO 3283-32
KEGG pathway apz01320
Organism: Acetobacter pasteurianus IFO 3283-32 (Prokaryotes > Bacteria > Alphaproteobacteria > Acetobacter)
Genes are placed on KEGG's reference pathway by orthology. The organism may not use every step.
Class: Pathway map

Assimilatory sulfate reduction, sulfate => H2S (module M00176, complete in this genome)
(1) Sulfate => Adenylyl sulfate. ATP + Sulfate <=> Diphosphate + Adenylyl sulfate (R00529, EC 2.7.7.4). Catalysed by bifunctional enzyme CysN/CysC: APA32_11630; sulfate adenylyltransferase subunit 2: APA32_11620.
(2) Adenylyl sulfate => 3'-Phosphoadenylyl sulfate. ATP + Adenylyl sulfate <=> ADP + 3'-Phosphoadenylyl sulfate (R00509, EC 2.7.1.25). Catalysed by bifunctional enzyme CysN/CysC: APA32_11630.
(3) 3'-Phosphoadenylyl sulfate => Sulfite. Thioredoxin + 3'-Phosphoadenylyl sulfate <=> Thioredoxin disulfide + Sulfite + Adenosine 3',5'-bisphosphate (R02021, EC 1.8.4.8). Catalysed by phosphoadenosine phosphosulfate reductase: APA32_11610.
(4) Sulfite => Hydrogen sulfide. Hydrogen sulfide + 3 NADP+ + 3 H2O <=> Sulfite + 3 NADPH + 3 H+ (R00858, EC 1.8.1.2). Catalysed by sulfite reductase (NADPH) flavoprotein alpha-component: APA32_42070; sulfite reductase (NADPH) hemoprotein beta-component: APA32_11650.

Further reactions
  Hydrogen sulfide => L-Cysteine. O-Acetyl-L-serine + Hydrogen sulfide <=> L-Cysteine + Acetate (R00897, EC 2.5.1.47). Catalysed by cysteine synthase: APA32_07480, APA32_22700.

Modules complete in this genome
  Cysteine biosynthesis, serine => cysteine (M00021)
  Assimilatory sulfate reduction, sulfate => H2S (M00176)
